A KEGG organism pathway
Organism: Brevundimonas bullata (Prokaryotes > Bacteria > Alphaproteobacteria > Brevundimonas) (part 5 of 7)
Projected from a reference pathway through KEGG orthologs, so not all of it need apply to this organism.

## Further reactions
- 3-Oxo-OPC4-CoA <=> (+)-7-Isojasmonic acid CoA. (+)-7-Isojasmonic acid CoA + Acetyl-CoA <=> CoA + 3-Oxo-OPC4-CoA (R07899, EC 2.3.1.16). Catalysed by acetyl-CoA acyltransferase: U0030_00360.
- Phosphoenolpyruvate <=> Oxaloacetate. Orthophosphate + Oxaloacetate <=> H2O + Phosphoenolpyruvate + CO2 (R00345, EC 4.1.1.31). Catalysed by phosphoenolpyruvate carboxylase: ppc (U0030_15190).
- 2-Oxoglutarate <=> L-Glutamate. L-Glutamate + NADP+ + H2O <=> 2-Oxoglutarate + Ammonia + NADPH + H+ (R00248, EC 1.4.1.13). Catalysed by glutamate synthase (NADPH) large chain: gltB (U0030_16690); glutamate synthase (NADPH) small chain: U0030_16695.
- D-Erythrose 4-phosphate + Glycerone phosphate <=> Sedoheptulose 1,7-bisphosphate. Sedoheptulose 1,7-bisphosphate <=> Glycerone phosphate + D-Erythrose 4-phosphate (R01829, EC 4.1.2.13). Catalysed by fructose-bisphosphate aldolase, class II: fba.
- 5'-Methylthioadenosine <=> 5-Methylthio-D-ribose. 5'-Methylthioadenosine + H2O <=> Adenine + 5-Methylthio-D-ribose (R01401, EC 3.2.2.9). Catalysed by adenosylhomocysteine nucleosidase: U0030_05295.
- 5'-Methylthioadenosine <=> S-Methyl-5-thio-D-ribose 1-phosphate. 5'-Methylthioadenosine + Orthophosphate <=> Adenine + S-Methyl-5-thio-D-ribose 1-phosphate (R01402, EC 2.4.2.28). Catalysed by purine-nucleoside/S-methyl-5'-thioadenosine phosphorylase / adenosine deaminase: U0030_11305.
- 4-Methylthio-2-oxobutanoic acid <=> L-Methionine. 4-Methylthio-2-oxobutanoic acid + L-Glutamate <=> L-Methionine + 2-Oxoglutarate (R07396, EC 2.6.1.57). Catalysed by aromatic-amino-acid transaminase: U0030_10860.
- Geranylgeranyl diphosphate <=> Prephytoene diphosphate. 2 Geranylgeranyl diphosphate <=> Diphosphate + Prephytoene diphosphate (R02065, EC 2.5.1.32). Catalysed by 15-cis-phytoene synthase: U0030_07235.
- Prephytoene diphosphate <=> 15-cis-Phytoene. Prephytoene diphosphate <=> Diphosphate + 15-cis-Phytoene (R04218, EC 2.5.1.32). Catalysed by 15-cis-phytoene synthase: U0030_07235.
- trans-Anhydromevalonate 5-phosphate <=> Isopentenyl phosphate. trans-Anhydromevalonate 5-phosphate <=> Isopentenyl phosphate + CO2 (R12895, EC 4.1.1.126). Catalysed by flavin prenyltransferase: U0030_10705.
- Phosphoenolpyruvate <=> Pyruvate. ATP + Pyruvate <=> ADP + Phosphoenolpyruvate (R00200, EC 2.7.1.40). Catalysed by pyruvate kinase: pyk (U0030_02365).
- 5-Oxopentanoate <=> Glutarate. 5-Oxopentanoate + NAD+ + H2O <=> Glutarate + NADH + H+ (R02401, EC 1.2.1.20). Catalysed by succinate-semialdehyde dehydrogenase / glutarate-semialdehyde dehydrogenase: U0030_01595.
- Glutarate <=> Glutaryl-CoA. Glutarate + Succinyl-CoA <=> Glutaryl-CoA + Succinate (R13035, EC 2.8.3.-). Catalysed by glutaryl-CoA transferase: U0030_16545.
- Glutaryl-CoA <=> Crotonoyl-CoA. Glutaryl-CoA + Electron-transferring flavoprotein <=> Crotonoyl-CoA + Reduced electron-transferring flavoprotein + CO2 (R02488, EC 1.3.8.6). Catalysed by glutaryl-CoA dehydrogenase: U0030_16555.
- Chorismate <=> Isochorismate (R01717, EC 5.4.4.2). Catalysed by isochorismate synthase: U0030_02915.
- Hydrogenobyrinate a,c diamide <=> Cob(II)yrinate a,c diamide. Hydrogenobyrinate a,c diamide + Cobalt ion + ATP + H2O <=> Cob(II)yrinate a,c diamide + Orthophosphate + ADP + H+ (R05227, EC 6.6.1.2). Catalysed by cobaltochelatase CobS: cobS (U0030_06385); cobaltochelatase CobT: cobT (U0030_13000).
- Hydroxypyruvate <=> D-Glycerate. D-Glycerate + NAD+ <=> Hydroxypyruvate + NADH + H+ (R01388, EC 1.1.1.26). Catalysed by glyoxylate reductase: U0030_16580.
- 2-Phosphoglycolate <=> Glycolate. 2-Phosphoglycolate + H2O <=> Glycolate + Orthophosphate (R01334, EC 3.1.3.18). Catalysed by phosphoglycolate phosphatase: U0030_04925, U0030_06125.
- D-Glycerate <=> 3-Phospho-D-glycerate. ATP + D-Glycerate <=> ADP + 3-Phospho-D-glycerate (R01514, EC 2.7.1.31). Catalysed by D-glycerate 3-kinase: U0030_16445.
- Demethylmenaquinol <=> Menaquinol. Demethylmenaquinol + S-Adenosyl-L-methionine <=> Menaquinol + S-Adenosyl-L-homocysteine (R09736, EC 2.1.1.163). Catalysed by demethylmenaquinone methyltransferase / 2-methoxy-6-polyprenyl-1,4-benzoquinol methylase: U0030_13965.
- trans-Cinnamate <=> cis-3-(3-Carboxyethenyl)-3,5-cyclohexadiene-1,2-diol. trans-Cinnamate + Oxygen + NADH + H+ <=> cis-3-(3-Carboxyethenyl)-3,5-cyclohexadiene-1,2-diol + NAD+ (R06783, EC 1.14.12.19). Catalysed by 3-phenylpropionate/trans-cinnamate dioxygenase ferredoxin reductase component: U0030_10925, U0030_12770.
- 5-Carboxy-2-pentenoyl-CoA <=> (3S)-3-Hydroxyadipyl-CoA. 5-Carboxy-2-pentenoyl-CoA + H2O <=> (3S)-3-Hydroxyadipyl-CoA (R06942, EC 4.2.1.17). Catalysed by 3-hydroxyacyl-CoA dehydrogenase / enoyl-CoA hydratase / 3-hydroxybutyryl-CoA epimerase: U0030_14300.
- (3S)-3-Hydroxyadipyl-CoA <=> 3-Oxoadipyl-CoA. (3S)-3-Hydroxyadipyl-CoA + NAD+ <=> 3-Oxoadipyl-CoA + NADH + H+ (R06941, EC 1.1.1.157, 1.1.1.35). Catalysed by 3-hydroxybutyryl-CoA dehydrogenase: U0030_15050; 3-hydroxyacyl-CoA dehydrogenase / enoyl-CoA hydratase / 3-hydroxybutyryl-CoA epimerase: U0030_14300.
- 3-Oxoadipyl-CoA <=> Succinyl-CoA. Succinyl-CoA + Acetyl-CoA <=> CoA + 3-Oxoadipyl-CoA (R00829, EC 2.3.1.16). Catalysed by acetyl-CoA acyltransferase: U0030_00360.
- 3,4-Dihydroxy-L-phenylalanine <=> 4,5-seco-Dopa. 3,4-Dihydroxy-L-phenylalanine + Oxygen <=> 4,5-seco-Dopa (R08836, EC 1.13.11.-). Catalysed by 4,5-DOPA dioxygenase extradiol: ygiD (U0030_08460).
- Coproporphyrin III <=> Fe-coproporphyrin III. Fe-coproporphyrin III + 2 H+ <=> Coproporphyrin III + Fe2+ (R11329, EC 4.99.1.9). Catalysed by protoporphyrin/coproporphyrin ferrochelatase: hemH.
- D-Mannose 6-phosphate <=> D-Mannose 1-phosphate (R01818, EC 5.4.2.8). Catalysed by phosphomannomutase / phosphoglucomutase: U0030_14790.
- Oxaloacetate <=> L-Aspartate. L-Aspartate + 2-Oxoglutarate <=> Oxaloacetate + L-Glutamate (R00355, EC 2.6.1.1). Catalysed by aspartate aminotransferase: U0030_09810.
- Glycine <=> 5-Aminolevulinate. Succinyl-CoA + Glycine <=> 5-Aminolevulinate + CoA + CO2 (R00830, EC 2.3.1.37). Catalysed by 5-aminolevulinate synthase: hemA (U0030_06155).
- Anthraniloyl-CoA <=> 2-Methylquinolin-4-ol. Anthraniloyl-CoA + 2 Malonyl-CoA <=> 2-Methylquinolin-4-ol + 3 CO2 + 3 CoA (R12049, EC 2.3.1.-). Catalysed by acyl carrier protein: U0030_08720.
- Indoleglycerol phosphate <=> Indole. Indoleglycerol phosphate <=> Indole + D-Glyceraldehyde 3-phosphate (R02340, EC 4.2.1.20). Catalysed by tryptophan synthase alpha chain: trpA; tryptophan synthase beta chain: trpB.
- Nitric oxide <=> Nitrous oxide. 2 Nitric oxide + 2 Ferrocytochrome c + 2 H+ <=> Nitrous oxide + 2 Ferricytochrome c + H2O (R00294, EC 1.7.2.5). Catalysed by nitric oxide reductase subunit B: U0030_02150.
- Acetate <=> Acetyl-CoA. ATP + Acetate + CoA <=> AMP + Diphosphate + Acetyl-CoA (R00235, EC 6.2.1.1). Catalysed by acetyl-CoA synthetase: acs (U0030_01565).
- 5,10-Methylenetetrahydrofolate <=> 5-Methyltetrahydrofolate. 5-Methyltetrahydrofolate + NAD+ <=> 5,10-Methylenetetrahydrofolate + NADH + H+ (R07168, EC 1.5.1.54). Catalysed by methylenetetrahydrofolate reductase (NADH): metF (U0030_09875).
- 2-Dehydro-3-deoxy-D-gluconate <=> 2-Dehydro-3-deoxy-6-phospho-D-gluconate. ATP + 2-Dehydro-3-deoxy-D-gluconate <=> ADP + 2-Dehydro-3-deoxy-6-phospho-D-gluconate (R01541, EC 2.7.1.45). Catalysed by 2-dehydro-3-deoxygluconokinase: U0030_00215.
- Thiamin monophosphate <=> Thiamine. Thiamin monophosphate + H2O <=> Thiamine + Orthophosphate (R02135, EC 3.1.3.100). Catalysed by ribosome biogenesis GTPase / thiamine phosphate phosphatase: rsgA (U0030_07345).
- 2-trans,6-trans-Farnesal <=> Farnesoic acid. 2-trans,6-trans-Farnesal + NAD+ + H2O <=> Farnesoic acid + NADH + H+ (R08146, EC 1.2.1.3). Catalysed by aldehyde dehydrogenase (NAD+): U0030_05985.
- Dethiobiotin <=> Biotin. Dethiobiotin + Sulfur donor + 2 S-Adenosyl-L-methionine + 2 e- + 2 H+ <=> Biotin + 2 L-Methionine + 2 5'-Deoxyadenosine (R01078, EC 2.8.1.6). Catalysed by biotin synthase: bioB (U0030_00230).
- Naphthalene <=> cis-1,2-Dihydronaphthalene-1,2-diol. Naphthalene + Oxygen + NADH + H+ <=> cis-1,2-Dihydronaphthalene-1,2-diol + NAD+ (R02968, EC 1.14.12.12). Catalysed by naphthalene 1,2-dioxygenase ferredoxin component: U0030_10910.
- 5-Hydroxyisourate <=> 5-Hydroxy-2-oxo-4-ureido-2,5-dihydro-1H-imidazole-5-carboxylate. 5-Hydroxyisourate + H2O <=> 5-Hydroxy-2-oxo-4-ureido-2,5-dihydro-1H-imidazole-5-carboxylate (R06601, EC 3.5.2.17). Catalysed by 5-hydroxyisourate hydrolase: uraH (U0030_14380).
- L-Threonine <=> 2-Oxobutanoate. L-Threonine <=> 2-Oxobutanoate + Ammonia (R00996, EC 4.3.1.19). Catalysed by threonine dehydratase: ilvA (U0030_01240), U0030_13135, U0030_16215.
- S-Adenosyl-L-homocysteine <=> S-Ribosyl-L-homocysteine. S-Adenosyl-L-homocysteine + H2O <=> S-Ribosyl-L-homocysteine + Adenine (R00194, EC 3.2.2.9). Catalysed by adenosylhomocysteine nucleosidase: U0030_05295.
- L-Cystathionine <=> L-Cysteine. L-Cystathionine + H2O <=> L-Cysteine + Ammonia + 2-Oxobutanoate (R01001, EC 4.4.1.1). Catalysed by cystathionine gamma-lyase: U0030_05135.
- 7,8-Dihydroneopterin 3'-triphosphate <=> 6-Pyruvoyltetrahydropterin. 7,8-Dihydroneopterin 3'-triphosphate <=> 6-Pyruvoyltetrahydropterin + Triphosphate (R04286, EC 4.2.3.12). Catalysed by 6-pyruvoyltetrahydropterin/6-carboxytetrahydropterin synthase: U0030_12620.
- L-Serine <=> O-Acetyl-L-serine. L-Serine + Acetyl-CoA <=> O-Acetyl-L-serine + CoA (R00586, EC 2.3.1.30). Catalysed by serine O-acetyltransferase: cysE (U0030_05195).
- Ammonia <=> L-Glutamine. ATP + L-Glutamate + Ammonia <=> ADP + Orthophosphate + L-Glutamine (R00253, EC 6.3.1.2). Catalysed by glutamine synthetase: glnA (U0030_06855).
- (2R)-3-Sulfolactate <=> 3-Sulfopyruvate. (2R)-3-Sulfolactate + NAD+ <=> 3-Sulfopyruvate + NADH + H+ (R07136, EC 1.1.1.37). Catalysed by malate dehydrogenase: mdh.
- 3-Oxopropanoate <=> Acetyl-CoA. 3-Oxopropanoate + CoA + NAD+ <=> Acetyl-CoA + CO2 + NADH + H+ (R00705, EC 1.2.1.18, 1.2.1.27). Catalysed by malonate-semialdehyde dehydrogenase (acetylating) / methylmalonate-semialdehyde dehydrogenase: U0030_10615.
- 3-Oxopropanoate <=> Acetyl-CoA. 3-Oxopropanoate + CoA + NADP+ <=> Acetyl-CoA + CO2 + NADPH + H+ (R00706, EC 1.2.1.18). Catalysed by malonate-semialdehyde dehydrogenase (acetylating) / methylmalonate-semialdehyde dehydrogenase: U0030_10615.
- O-Phospho-L-homoserine <=> L-Threonine. O-Phospho-L-homoserine + H2O <=> L-Threonine + Orthophosphate (R01466, EC 4.2.3.1). Catalysed by threonine synthase: thrC (U0030_03010).
- 5-Carboxymethyl-2-hydroxymuconate <=> 5-Carboxy-2-oxohept-3-enedioate (R04379, EC 5.3.3.10). Catalysed by 5-carboxymethyl-2-hydroxymuconate isomerase: U0030_09510.
- Acetoacetate <=> (R)-3-Hydroxybutanoate. (R)-3-Hydroxybutanoate + NAD+ <=> Acetoacetate + NADH + H+ (R01361, EC 1.1.1.30). Catalysed by 3-hydroxybutyrate dehydrogenase: U0030_08300.
- L-Serine <=> Pyruvate. L-Serine <=> Pyruvate + Ammonia (R00220, EC 4.3.1.19). Catalysed by threonine dehydratase: ilvA, U0030_13135, U0030_16215.
- 3-Aminopropanal <=> beta-Alanine. 3-Aminopropanal + NAD+ + H2O <=> beta-Alanine + NADH + H+ (R00904, EC 1.2.1.3). Catalysed by aldehyde dehydrogenase (NAD+): U0030_05985.
- UDP-2-acetamido-2-deoxy-alpha-D-ribo-hex-3-uluronate <=> UDP-2-acetamido-3-amino-2,3-dideoxy-alpha-D-glucuronate. UDP-2-acetamido-2-deoxy-alpha-D-ribo-hex-3-uluronate + L-Glutamate <=> UDP-2-acetamido-3-amino-2,3-dideoxy-alpha-D-glucuronate + 2-Oxoglutarate (R10141, EC 2.6.1.98). Catalysed by UDP-2-acetamido-2-deoxy-ribo-hexuluronate aminotransferase: U0030_16195.
- 1D-myo-Inositol 3-phosphate <=> myo-Inositol. 1D-myo-Inositol 3-phosphate + H2O <=> myo-Inositol + Orthophosphate (R01187, EC 3.1.3.25). Catalysed by myo-inositol-1(or 4)-monophosphatase: U0030_03320, U0030_03575.
- N4-Acetylaminobutanal <=> 4-Acetamidobutanoate. N4-Acetylaminobutanal + NAD+ + H2O <=> 4-Acetamidobutanoate + NADH + H+ (R05050, EC 1.2.1.3). Catalysed by aldehyde dehydrogenase (NAD+): U0030_05985.
- 1-Acyl-sn-glycerol 3-phosphate <=> Phosphatidate. Phosphatidate + CoA <=> 1-Acyl-sn-glycerol 3-phosphate + Acyl-CoA (R02241, EC 2.3.1.51). Catalysed by 1-acyl-sn-glycerol-3-phosphate acyltransferase: U0030_06470, U0030_13400.
- 2,5-Dioxopentanoate <=> 2-Oxoglutarate. 2,5-Dioxopentanoate + NADP+ + H2O <=> 2-Oxoglutarate + NADPH + H+ (R00264, EC 1.2.1.3). Catalysed by aldehyde dehydrogenase (NAD+): U0030_05985.
- (S)-1-Pyrroline-5-carboxylate <=> L-Proline. L-Proline + NAD+ <=> (S)-1-Pyrroline-5-carboxylate + NADH + H+ (R01248, EC 1.5.1.2). Catalysed by pyrroline-5-carboxylate reductase: U0030_11275.
- D-glycero-alpha-D-manno-Heptose 1,7-bisphosphate <=> D-glycero-alpha-D-manno-Heptose 1-phosphate. D-glycero-alpha-D-manno-Heptose 1,7-bisphosphate + H2O <=> D-glycero-alpha-D-manno-Heptose 1-phosphate + Orthophosphate (R09771, EC 3.1.3.83). Catalysed by D-glycero-D-manno-heptose 1,7-bisphosphate phosphatase: U0030_16185.
- Succinate semialdehyde <=> Succinate. Succinate semialdehyde + NAD+ + H2O <=> Succinate + NADH + H+ (R00713, EC 1.2.1.16). Catalysed by succinate-semialdehyde dehydrogenase / glutarate-semialdehyde dehydrogenase: U0030_01595.
- Succinate semialdehyde <=> Succinate. Succinate semialdehyde + NADP+ + H2O <=> Succinate + NADPH + H+ (R00714, EC 1.2.1.16, 1.2.1.79). Catalysed by succinate-semialdehyde dehydrogenase / glutarate-semialdehyde dehydrogenase: U0030_01595.
- Prephenate <=> L-Arogenate. Oxaloacetate + L-Arogenate <=> L-Aspartate + Prephenate (R01731, EC 2.6.1.57). Catalysed by aromatic-amino-acid transaminase: U0030_10860.
- Phosphatidate <=> CDP-diacylglycerol. CTP + Phosphatidate <=> Diphosphate + CDP-diacylglycerol (R01799, EC 2.7.7.41). Catalysed by phosphatidate cytidylyltransferase: U0030_09440.
- L-Arogenate <=> L-Phenylalanine. L-Arogenate <=> L-Phenylalanine + H2O + CO2 (R00691, EC 4.2.1.51). Catalysed by prephenate dehydratase: U0030_06355.
- UDP-glucuronate <=> UDP-D-xylose. UDP-glucuronate <=> UDP-D-xylose + CO2 (R01384, EC 4.1.1.35). Catalysed by UDP-glucuronate decarboxylase: U0030_12955.
- UDP-glucose <=> UDP-6-sulfoquinovose. UDP-glucose + Sulfite <=> UDP-6-sulfoquinovose + H2O (R05775, EC 3.13.1.1). Catalysed by UDP-sulfoquinovose synthase: U0030_16670.
- L-Ornithine <=> Putrescine. L-Ornithine <=> Putrescine + CO2 (R00670, EC 4.1.1.17). Catalysed by ornithine decarboxylase: U0030_00425.
- D-Glucose 1-phosphate <=> D-Glucose 6-phosphate (R08639, EC 5.4.2.2). Catalysed by phosphoglucomutase: U0030_03985; phosphomannomutase / phosphoglucomutase: U0030_14790.
- Hexadecanoic acid <=> Palmitoyl-CoA. ATP + Hexadecanoic acid + CoA <=> AMP + Palmitoyl-CoA + Diphosphate (R01280, EC 6.2.1.3). Catalysed by long-chain-fatty-acid---CoA ligase: U0030_14550.
- Ubiquinone + NADH + H+ => Ubiquinol + NAD+. Ubiquinone + NADH + H+ + 4 H+ <=> Ubiquinol + NAD+ + 4 H+ (R11945, EC 7.1.1.2). Catalysed by NADH-quinone oxidoreductase subunit E: nuoE (U0030_09595); NADH-quinone oxidoreductase subunit F: nuoF (U0030_09585); NADH-quinone oxidoreductase subunit G: nuoG (U0030_09580); NADH-quinone oxidoreductase subunit H: nuoH (U0030_09575); NADH-quinone oxidoreductase subunit I: nuoI (U0030_09560); NADH-quinone oxidoreductase subunit J: U0030_09555; NADH-quinone oxidoreductase subunit K: nuoK (U0030_09550); NADH-quinone oxidoreductase subunit L: nuoL (U0030_09545); NADH-quinone oxidoreductase subunit M: U0030_09540; NADH-quinone oxidoreductase subunit N: nuoN (U0030_09535).
- D-Ribose 5-phosphate <=> 5-Phospho-alpha-D-ribose 1-diphosphate. ATP + D-Ribose 5-phosphate <=> AMP + 5-Phospho-alpha-D-ribose 1-diphosphate (R01049, EC 2.7.6.1). Catalysed by ribose-phosphate pyrophosphokinase: U0030_10405.
- Salicylate <=> 2,5-Dihydroxybenzoate. Salicylate + NADH + Oxygen + H+ <=> 2,5-Dihydroxybenzoate + NAD+ + H2O (R07709, EC 1.14.13.172). Catalysed by naphthalene 1,2-dioxygenase ferredoxin component: U0030_10910; salicylate 5-hydroxylase large subunit: U0030_10920; salicylate 5-hydroxylase small subunit: U0030_10915.
- Salicylate <=> 2,5-Dihydroxybenzoate. Salicylate + NADPH + Oxygen + H+ <=> 2,5-Dihydroxybenzoate + NADP+ + H2O (R07710, EC 1.14.13.172). Catalysed by naphthalene 1,2-dioxygenase ferredoxin component: U0030_10910; salicylate 5-hydroxylase large subunit: U0030_10920; salicylate 5-hydroxylase small subunit: U0030_10915.
- 2-Oxoadipate <=> Glutaryl-CoA. 2-Oxoadipate + CoA + NAD+ <=> Glutaryl-CoA + CO2 + NADH + H+ (R01933, EC 1.2.1.-). Catalysed by dihydrolipoyl dehydrogenase: lpdA; 2-oxoglutarate dehydrogenase E2 component (dihydrolipoamide succinyltransferase): odhB.
- Malonyl-[acyl-carrier protein] + Hexadecanoyl-[acp] <=> 3-Oxostearoyl-[acp]. Hexadecanoyl-[acp] + Malonyl-[acyl-carrier protein] <=> 3-Oxostearoyl-[acp] + Acyl-carrier protein + CO2 (R07762, EC 2.3.1.179, 2.3.1.41). Catalysed by 3-oxoacyl-[acyl-carrier-protein] synthase I: fabB; 3-oxoacyl-[acyl-carrier-protein] synthase II: fabF.
- 3-Oxostearoyl-[acp] <=> (3R)-3-Hydroxyoctadecanoyl-[acyl-carrier protein]. 3-Oxostearoyl-[acp] + NADPH + H+ <=> (3R)-3-Hydroxyoctadecanoyl-[acyl-carrier protein] + NADP+ (R07763, EC 1.1.1.100). Catalysed by 3-oxoacyl-[acyl-carrier protein] reductase: U0030_00200, U0030_02430, fabG, U0030_14200, U0030_14565.
- (3R)-3-Hydroxyoctadecanoyl-[acyl-carrier protein] <=> (2E)-Octadecenoyl-[acp]. (3R)-3-Hydroxyoctadecanoyl-[acyl-carrier protein] <=> (2E)-Octadecenoyl-[acp] + H2O (R07764, EC 2.3.1.-, 4.2.1.-). Catalysed by 3-hydroxyacyl-[acyl-carrier-protein] dehydratase: fabZ.
- (2E)-Octadecenoyl-[acp] <=> Octadecanoyl-[acyl-carrier protein]. (2E)-Octadecenoyl-[acp] + NADH + H+ <=> Octadecanoyl-[acyl-carrier protein] + NAD+ (R07765, EC 1.3.1.9). Catalysed by enoyl-[acyl-carrier protein] reductase I: U0030_15155.
- Retinol <=> Retinal. Retinol + NAD+ <=> Retinal + NADH + H+ (R02124, EC 1.1.1.1). Catalysed by S-(hydroxymethyl)glutathione dehydrogenase / alcohol dehydrogenase: U0030_01485; alcohol dehydrogenase, propanol-preferring: adhP (U0030_05770).
- CoA <=> Acyl-carrier protein. CoA + Apo-[acyl-carrier protein] <=> Adenosine 3',5'-bisphosphate + Acyl-carrier protein (R01625, EC 2.7.8.7). Catalysed by holo-[acyl-carrier protein] synthase: acpS (U0030_09315).
- Pantetheine 4'-phosphate <=> Dephospho-CoA. Dephospho-CoA + H2O <=> Pantetheine 4'-phosphate + AMP (R03036, EC 3.6.1.9). Catalysed by nucleoside triphosphate diphosphatase: mazG (U0030_08485).
- Acetoacetyl-CoA <=> (S)-3-Hydroxybutanoyl-CoA. (S)-3-Hydroxybutanoyl-CoA + NADP+ <=> Acetoacetyl-CoA + NADPH + H+ (R01976, EC 1.1.1.157). Catalysed by 3-hydroxybutyryl-CoA dehydrogenase: U0030_15050.
- (S)-3-Hydroxybutanoyl-CoA <=> (R)-3-Hydroxybutanoyl-CoA (R03276, EC 5.1.2.3). Catalysed by 3-hydroxyacyl-CoA dehydrogenase / enoyl-CoA hydratase / 3-hydroxybutyryl-CoA epimerase: U0030_14300.
- (R)-3-Hydroxybutanoyl-CoA <=> Poly-beta-hydroxybutyrate. n (R)-3-Hydroxybutanoyl-CoA <=> Poly-beta-hydroxybutyrate + n CoA (R04254, EC 2.3.1.304). Catalysed by poly[(R)-3-hydroxyalkanoate] polymerase subunit PhaC: phaC (U0030_09255).
- Poly-beta-hydroxybutyrate <=> (R)-3-((R)-3-Hydroxybutanoyloxy)butanoate. Poly-beta-hydroxybutyrate + H2O <=> Poly[(R)-3-hydroxybutanoate]x + (R)-3-((R)-3-Hydroxybutanoyloxy)butanoate (R05118, EC 3.1.1.75). Catalysed by poly(3-hydroxybutyrate) depolymerase: phaZ (U0030_15105).
- Propanoyl-CoA <=> 2-Methylacetoacetyl-CoA. Propanoyl-CoA + Acetyl-CoA <=> CoA + 2-Methylacetoacetyl-CoA (R00927, EC 2.3.1.16). Catalysed by acetyl-CoA acyltransferase: U0030_00360.
- Propanoyl-CoA <=> Enzyme N6-(S-propyldihydrolipoyl)lysine. Propanoyl-CoA + Enzyme N6-(dihydrolipoyl)lysine <=> CoA + Enzyme N6-(S-propyldihydrolipoyl)lysine (R10998, EC 2.3.1.168). Catalysed by 2-oxoisovalerate dehydrogenase E2 component (dihydrolipoyl transacylase): U0030_13470.
- 2,5-Dichloro-4-oxohex-2-enedioate <=> 2,5-Dichloro-carboxymethylenebut-2-en-4-olide. 2,5-Dichloro-carboxymethylenebut-2-en-4-olide + H2O <=> 2,5-Dichloro-4-oxohex-2-enedioate (R06835, EC 3.1.1.45). Catalysed by carboxymethylenebutenolidase: U0030_16355.
- L-Glutamate <=> L-Glutamine. L-Glutamine + H2O <=> L-Glutamate + Ammonia (R00256, EC 3.5.1.2, 6.3.5.5). Catalysed by carbamoyl-phosphate synthase large subunit: carB; carbamoyl-phosphate synthase small subunit: carA; phosphoribosylformylglycinamidine synthase subunit PurQ / glutaminase: purQ.
- L-Glutamate <=> D-Glutamate (R00260, EC 5.1.1.3). Catalysed by glutamate racemase: U0030_15205.
- 2-Oxoglutarate <=> L-Glutamate. 2 L-Glutamate + NADP+ <=> L-Glutamine + 2-Oxoglutarate + NADPH + H+ (R00114, EC 1.4.1.13). Catalysed by glutamate synthase (NADPH) large chain: gltB; glutamate synthase (NADPH) small chain: U0030_16695.
- L-Glutamate <=> (S)-1-Pyrroline-5-carboxylate. (S)-1-Pyrroline-5-carboxylate + NAD+ + 2 H2O <=> L-Glutamate + NADH + H+ (R00707, EC 1.2.1.88). Catalysed by RHH-type transcriptional regulator, proline utilization regulon repressor / proline dehydrogenase / delta 1-pyrroline-5-carboxylate dehydrogenase: putA.
- 2-Oxoglutarate <=> L-Glutamate. L-Glutamate + NAD+ + H2O <=> 2-Oxoglutarate + Ammonia + NADH + H+ (R00243, EC 1.4.1.2). Catalysed by glutamate dehydrogenase: U0030_15605.
- (4R)-4-Hydroxy-2-oxoglutarate <=> L-erythro-4-Hydroxyglutamate. L-erythro-4-Hydroxyglutamate + 2-Oxoglutarate <=> (4R)-4-Hydroxy-2-oxoglutarate + L-Glutamate (R05052, EC 2.6.1.1). Catalysed by aspartate aminotransferase: U0030_09810.
- L-erythro-4-Hydroxyglutamate <=> L-1-Pyrroline-3-hydroxy-5-carboxylate. L-1-Pyrroline-3-hydroxy-5-carboxylate + NAD+ + 2 H2O <=> L-erythro-4-Hydroxyglutamate + NADH + H+ (R04444, EC 1.2.1.88). Catalysed by RHH-type transcriptional regulator, proline utilization regulon repressor / proline dehydrogenase / delta 1-pyrroline-5-carboxylate dehydrogenase: putA.
- L-erythro-4-Hydroxyglutamate <=> L-1-Pyrroline-3-hydroxy-5-carboxylate. L-1-Pyrroline-3-hydroxy-5-carboxylate + NADP+ + 2 H2O <=> L-erythro-4-Hydroxyglutamate + NADPH + H+ (R04445, EC 1.2.1.88). Catalysed by RHH-type transcriptional regulator, proline utilization regulon repressor / proline dehydrogenase / delta 1-pyrroline-5-carboxylate dehydrogenase: putA.
- L-erythro-4-Hydroxyglutamate <=> L-4-Hydroxyglutamate semialdehyde. L-erythro-4-Hydroxyglutamate + NADH + H+ <=> L-4-Hydroxyglutamate semialdehyde + NAD+ + H2O (R05051, EC 1.2.1.88). Catalysed by RHH-type transcriptional regulator, proline utilization regulon repressor / proline dehydrogenase / delta 1-pyrroline-5-carboxylate dehydrogenase: putA.
- (4R)-4-Hydroxy-2-oxoglutarate <=> L-erythro-4-Hydroxyglutamate. D-Aspartate + (4R)-4-Hydroxy-2-oxoglutarate <=> Oxaloacetate + L-erythro-4-Hydroxyglutamate (R05053, EC 2.6.1.21). Catalysed by D-alanine transaminase: U0030_08505.
- Glycine <=> L-2-Amino-3-oxobutanoic acid. Acetyl-CoA + Glycine <=> CoA + L-2-Amino-3-oxobutanoic acid (R00371, EC 2.3.1.29). Catalysed by glycine C-acetyltransferase: U0030_10545.
- Glycine <=> L-Threonine. L-Threonine <=> Glycine + Acetaldehyde (R00751, EC 4.1.2.48). Catalysed by threonine aldolase: U0030_06420.
- L-Threonine <=> L-2-Amino-3-oxobutanoic acid. L-Threonine + NAD+ <=> L-2-Amino-3-oxobutanoic acid + NADH + H+ (R01465, EC 1.1.1.103). Catalysed by threonine 3-dehydrogenase: tdh (U0030_10540).
- L-Aspartate <=> D-Aspartate (R00491, EC 5.1.1.13). Catalysed by aspartate racemase: U0030_12460.
- Acetate <=> Acetyl adenylate. ATP + Acetate <=> Diphosphate + Acetyl adenylate (R00316, EC 6.2.1.1). Catalysed by acetyl-CoA synthetase: acs.
- Acetyl adenylate <=> Acetyl-CoA. Acetyl adenylate + CoA <=> AMP + Acetyl-CoA (R00236, EC 6.2.1.1). Catalysed by acetyl-CoA synthetase: acs.
- Acetaldehyde <=> Acetate. Acetaldehyde + NAD+ + H2O <=> Acetate + NADH + H+ (R00710, EC 1.2.1.3). Catalysed by aldehyde dehydrogenase (NAD+): U0030_05985.
- Acetaldehyde <=> Acetate. Acetaldehyde + NADP+ + H2O <=> Acetate + NADPH + H+ (R00711, EC 1.2.1.-). Catalysed by aldehyde dehydrogenase: U0030_05765.
- alpha-D-Ribose 1,2-cyclic phosphate 5-phosphate <=> D-Ribose 1,5-bisphosphate. alpha-D-Ribose 1,2-cyclic phosphate 5-phosphate + H2O <=> D-Ribose 1,5-bisphosphate (R10205, EC 3.1.4.55). Catalysed by phosphoribosyl 1,2-cyclic phosphate phosphodiesterase: U0030_06730.
- Pyruvate <=> Acetyl-CoA. Pyruvate + CoA + NAD+ <=> Acetyl-CoA + CO2 + NADH + H+ (R00209, EC 1.2.1.104). Catalysed by pyruvate dehydrogenase E1 component subunit alpha: pdhA (U0030_08410); pyruvate dehydrogenase E1 component subunit beta: U0030_08405; dihydrolipoyl dehydrogenase: lpdA; pyruvate dehydrogenase E2 component (dihydrolipoyllysine-residue acetyltransferase): U0030_08400.
- Pyruvate <=> L-Cysteine. L-Cysteine + H2O <=> Hydrogen sulfide + Pyruvate + Ammonia (R00782, EC 4.4.1.1, 4.4.1.13). Catalysed by cystathionine gamma-lyase: U0030_05135; cysteine-S-conjugate beta-lyase: metC.
- L-Cystine <=> Thiocysteine. L-Cystine + H2O <=> Pyruvate + Ammonia + Thiocysteine (R02408, EC 4.4.1.1, 4.4.1.13). Catalysed by cystathionine gamma-lyase: U0030_05135; cysteine-S-conjugate beta-lyase: metC.
- L-Cysteate <=> 3-Sulfopyruvate. L-Cysteate + 2-Oxoglutarate <=> 3-Sulfopyruvate + L-Glutamate (R02433, EC 2.6.1.1). Catalysed by aspartate aminotransferase: U0030_09810.
- Pyruvate <=> D-Alanine. D-Alanine + 2-Oxoglutarate <=> Pyruvate + D-Glutamate (R01148, EC 2.6.1.21). Catalysed by D-alanine transaminase: U0030_08505.
- D-Alanine <=> D-Alanyl-D-alanine. ATP + 2 D-Alanine <=> ADP + Orthophosphate + D-Alanyl-D-alanine (R01150, EC 6.3.2.4). Catalysed by D-alanine-D-alanine ligase: U0030_11335.
- Pyruvate <=> D-Alanine. D-Amino acid + Pyruvate <=> 2-Oxo acid + D-Alanine (R01344, EC 2.6.1.21). Catalysed by D-alanine transaminase: U0030_08505.
- Pyruvate <=> Mercaptopyruvate. Mercaptopyruvate + Thioredoxin <=> Hydrogen sulfide + Pyruvate + Thioredoxin disulfide (R03105, EC 2.8.1.2). Catalysed by thiosulfate/3-mercaptopyruvate sulfurtransferase: sseA (U0030_08235).
- 3-Sulfinylpyruvate <=> 3-Sulfino-L-alanine. 3-Sulfino-L-alanine + 2-Oxoglutarate <=> 3-Sulfinylpyruvate + L-Glutamate (R02619, EC 2.6.1.1). Catalysed by aspartate aminotransferase: U0030_09810.
- L-Cysteine + [Enzyme]-cysteine <=> [Enzyme]-S-sulfanylcysteine. [Enzyme]-cysteine + L-Cysteine <=> [Enzyme]-S-sulfanylcysteine + L-Alanine (R07460, EC 2.8.1.7). Catalysed by cysteine desulfurase: U0030_07080.
- Mercaptopyruvate <=> L-Cysteine. L-Cysteine + 2-Oxoglutarate <=> Mercaptopyruvate + Glutamate (R00896, EC 2.6.1.1). Catalysed by aspartate aminotransferase: U0030_09810.
- Phosphoenolpyruvate <=> Pyruvate. Nucleoside triphosphate + Pyruvate <=> NDP + Phosphoenolpyruvate (R02320, EC 2.7.1.40). Catalysed by pyruvate kinase: pyk.
- Oxaloacetate <=> L-Aspartate. L-Aspartate + H2O + Oxygen <=> Oxaloacetate + Ammonia + Hydrogen peroxide (R00357, EC 1.4.3.16). Catalysed by L-aspartate oxidase: U0030_01260.
- Glyoxylate <=> Glycolate. Glycolate + NAD+ <=> Glyoxylate + NADH + H+ (R00717, EC 1.1.1.26). Catalysed by glyoxylate reductase: U0030_16580.
- 2-Oxoglutarate <=> Succinyl-CoA. 2-Oxoglutarate + CoA + NAD+ <=> Succinyl-CoA + CO2 + NADH + H+ (R08549, EC 1.2.1.105). Catalysed by 2-oxoglutarate dehydrogenase E1 component: U0030_16530; dihydrolipoyl dehydrogenase: lpdA; 2-oxoglutarate dehydrogenase E2 component (dihydrolipoamide succinyltransferase): odhB.
- D-Glutamate <=> D-Glutamine. D-Glutamine + H2O <=> D-Glutamate + Ammonia (R01579, EC 3.5.1.2). Catalysed by phosphoribosylformylglycinamidine synthase subunit PurQ / glutaminase: purQ.
- 2-Methylpropanoyl-CoA <=> 2-Methylprop-2-enoyl-CoA. 2-Methylpropanoyl-CoA + Acceptor <=> 2-Methylprop-2-enoyl-CoA + Reduced acceptor (R02661, EC 1.3.8.7). Catalysed by acyl-CoA dehydrogenase: U0030_02535, U0030_09140.
- 2-Methylprop-2-enoyl-CoA <=> (S)-3-Hydroxyisobutyryl-CoA. 2-Methylprop-2-enoyl-CoA + H2O <=> (S)-3-Hydroxyisobutyryl-CoA (R04224, EC 4.2.1.17). Catalysed by 3-hydroxyacyl-CoA dehydrogenase / enoyl-CoA hydratase / 3-hydroxybutyryl-CoA epimerase: U0030_14300.
- (S)-3-Hydroxyisobutyrate <=> (S)-Methylmalonate semialdehyde. (S)-3-Hydroxyisobutyrate + NAD+ <=> (S)-Methylmalonate semialdehyde + NADH + H+ (R05066, EC 1.1.1.31). Catalysed by 3-hydroxyisobutyrate dehydrogenase: mmsB (U0030_06150).
- (S)-Methylmalonate semialdehyde <=> Propanoyl-CoA. (S)-Methylmalonate semialdehyde + CoA + NAD+ <=> Propanoyl-CoA + CO2 + NADH + H+ (R00935, EC 1.2.1.27). Catalysed by malonate-semialdehyde dehydrogenase (acetylating) / methylmalonate-semialdehyde dehydrogenase: U0030_10615.
- (S)-Methylmalonate semialdehyde <=> Methylmalonate. (S)-Methylmalonate semialdehyde + NAD+ + H2O <=> Methylmalonate + NADH + H+ (R03869, EC 1.2.1.3). Catalysed by aldehyde dehydrogenase (NAD+): U0030_05985.
- 2-Methylpropanoyl-CoA <=> [Dihydrolipoyllysine-residue (2-methylpropanoyl)transferase] S-(2-methylpropanoyl)dihydrolipoyllysine. 2-Methylpropanoyl-CoA + Enzyme N6-(dihydrolipoyl)lysine <=> CoA + [Dihydrolipoyllysine-residue (2-methylpropanoyl)transferase] S-(2-methylpropanoyl)dihydrolipoyllysine (R02662, EC 2.3.1.168). Catalysed by 2-oxoisovalerate dehydrogenase E2 component (dihydrolipoyl transacylase): U0030_13470.
- D-Phenylalanine <=> Phenylpyruvate. D-Phenylalanine + H2O + Quinone <=> Phenylpyruvate + Ammonia + Hydroquinone (R01374, EC 1.4.5.1). Catalysed by D-amino-acid dehydrogenase: U0030_12415.
- Phenylpyruvate <=> 2-Hydroxyphenylacetate. Phenylpyruvate + Oxygen <=> 2-Hydroxyphenylacetate + CO2 (R01372, EC 1.13.11.27). Catalysed by 4-hydroxyphenylpyruvate dioxygenase: hppD.

Name of this pathway: Metabolic pathways - Brevundimonas bullata
KEGG pathway bbul01100
